One subsystem of SRR9222316.asm1 (Gibbons-Lab/2021_microbiome_course_data), a genome-scale metabolic model of an organism or community that the file does not name: 7 reactions and 11 genes.
The model file names no subsystems; reactions are grouped by the subsystem or pathway that their identifiers have in BiGG, VMH, KEGG or MetaCyc, so a group may be only a fragment of its pathway.

reaction | equation | compartment | EC | gene rule | PMID
3-hydroxyacyl-CoA dehydratase (3-hydroxyisobutyryl-CoA) (mitochondria) | 2-Methylprop-2-enoyl-CoA + H2O -> (S)-3-Hydroxyisobutyryl-CoA | cytosol | 4.2.1.17 | k141_67_9 | -
2 Methylprop 2 enoyl CoA  2 Methylbut 2 enoyl CoA | Trans-2-Methylbut-2-enoyl-CoA + H2O -> (S)-3-Hydroxy-2-methylbutyryl-CoA | cytosol | 4.2.1.17 | k141_67_9 | -
3 hydroxyacyl CoA dehydrogenase  2 Methylacetoacetyl CoA | (S)-3-Hydroxy-2-methylbutyryl-CoA + Nicotinamide adenine dinucleotide <-> 2-Methyl-3-acetoacetyl-CoA + H+ + Nicotinamide adenine dinucleotide - reduced | cytosol | 1.1.1.178, 1.1.1.35 | k141_57_52 or k141_67_15 | -
2-Methylacetyl-CoA thiolase | 2-Methyl-3-acetoacetyl-CoA + Coenzyme A -> Acetyl-CoA + Propanoyl-CoA | cytosol | 2.3.1.16, 2.3.1.9 | - | -
2-oxoisovalerate dehydrogenase (acylating; 4-methyl-2-oxopentaoate) | 4-Methyl-2-oxopentanoate + Coenzyme A + Nicotinamide adenine dinucleotide <-> CO2 + Isovaleryl-CoA + Nicotinamide adenine dinucleotide - reduced | cytosol | 1.2.1.25 | (k141_38_17 and k141_38_19) or (k141_38_19 and k141_38_20) or (k141_38_17 and k141_38_19 and k141_38_20) or (k141_38_20 and k141_72_65 and k141_76_212) or (k141_38_20 and k141_76_210 and k141_76_212) or (k141_38_18 and k141_76_210 and k141_76_211 and k141_76_212) | -
2-oxoisovalerate dehydrogenase (acylating; 3-methyl-2-oxobutanoate) | 3-Methyl-2-oxobutanoate + Coenzyme A + Nicotinamide adenine dinucleotide -> CO2 + Isobutyryl-CoA + Nicotinamide adenine dinucleotide - reduced | cytosol | 1.2.1.25 | (k141_38_17 and k141_38_19) or (k141_38_19 and k141_38_20) or (k141_38_17 and k141_38_19 and k141_38_20) or (k141_38_20 and k141_72_65 and k141_76_212) or (k141_38_20 and k141_76_210 and k141_76_212) or (k141_38_18 and k141_76_210 and k141_76_211 and k141_76_212) | -
2-oxoisovalerate dehydrogenase (acylating; 3-methyl-2-oxopentanoate) | (S)-3-Methyl-2-oxopentanoate + Coenzyme A + Nicotinamide adenine dinucleotide -> 2-Methylbutanoyl-CoA + CO2 + Nicotinamide adenine dinucleotide - reduced | cytosol | 1.2.1.25 | (k141_38_17 and k141_38_19) or (k141_38_19 and k141_38_20) or (k141_38_17 and k141_38_19 and k141_38_20) or (k141_38_20 and k141_72_65 and k141_76_212) or (k141_38_20 and k141_76_210 and k141_76_212) or (k141_38_18 and k141_76_210 and k141_76_211 and k141_76_212) | -

Genes: k141_67_9, k141_57_52, k141_67_15, k141_38_17, k141_38_19, k141_38_20, k141_72_65, k141_76_212, k141_76_210, k141_38_18, k141_76_211

Subsystem: Valine, leucine and isoleucine degradation